One subsystem of AGORA2 Escherichia coli O32 H37 str P4, a genome-scale metabolic model of Escherichia coli O32 H37 str P4, version 2.01: 23 reactions and 31 genes.

1. aconitase (half-reaction A, Citrate hydro-lyase), EC 4.2.1.3
   Citrate <-> cis-Aconitate + Water  (cytosol)
   Genes: UWO_RS09735 or (UWO_RS10360 and UWO_RS10360)

2. aconitase (half-reaction B, Isocitrate hydro-lyase), EC 4.2.1.3
   cis-Aconitate + Water <-> Isocitrate  (cytosol)
   Genes: UWO_RS09735 or (UWO_RS10360 and UWO_RS10360)

3. isocitrate dehydrogenase NAD irreversible
   Isocitrate + Nicotinamide adenine dinucleotide -> 2-Oxoglutarate + Carbon dioxide + Nicotinamide adenine dinucleotide - reduced  (cytosol)

4. 2-oxoglutarate dehydrogenase, EC 1.2.4.2
   2-Oxoglutarate + proton + Thiamine diphosphate -> 3-Carboxy-1-hydroxypropyl-ThPP + Carbon dioxide  (cytosol)
   Genes: 1167694.3.2713_13.peg or 1167694.3.4321_11.peg or 1167694.3.4322_12.peg

5. 3-Carboxy-1-hydroxypropyl-ThPP:lipoamide, EC 1.2.4.2
   3-Carboxy-1-hydroxypropyl-ThPP + lipoamide <-> S-Succinyldihydrolipoamide + Thiamine diphosphate  (cytosol)
   Genes: 1167694.3.2713_13.peg or 1167694.3.4321_11.peg or 1167694.3.4322_12.peg

6. Isocitrate Dehydrogenase (NADP), EC 1.1.1.42
   Isocitrate + Nicotinamide adenine dinucleotide phosphate -> 2-Oxoglutarate + Carbon dioxide + Nicotinamide adenine dinucleotide phosphate - reduced  (cytosol)
   Genes: 1167694.3.2088_7.peg

7. Isocitrate lyase, EC 4.1.3.1
   Isocitrate -> glyoxylate + Succinate  (cytosol)
   Genes: 1167694.3.3903_41.peg

8. succinate dehydrogenase
   Flavin adenine dinucleotide oxidized + Succinate -> Flavin adenine dinucleotide reduced + Fumarate  (cytosol)

9. fumarate reductase, EC 1.3.99.1
   Fumarate + Menaquinol 8 -> Menaquinone 8 + Succinate  (cytosol)
   Genes: 1167694.3.1610_24.peg or 1167694.3.1611_26.peg

10. succinate dehydrogenase (irreversible) (menaquinone8)
   Menaquinone 8 + Succinate -> Fumarate + Menaquinol 8  (cytosol)
   Genes: 1167694.3.4316_29.peg or 1167694.3.4317_33.peg

11. fumarate reductase, EC 1.3.99.1
   2-Demethylmenaquinol 8 + Fumarate -> 2-Demethylmenaquinone 8 + Succinate  (cytosol)
   Genes: 1167694.3.1610_24.peg or 1167694.3.1611_26.peg

12. succinate dehydrogenase (irreversible), EC 1.3.5.2
   Ubiquinone-8 + Succinate -> Fumarate + Ubiquinol-8  (cytosol)
   Genes: 1167694.3.4316_29.peg or 1167694.3.4317_33.peg

13. fumarate reductase, EC 1.3.99.1
   Fumarate + Ubiquinol-8 -> Ubiquinone-8 + Succinate  (cytosol)

14. succinyl-CoA synthetase (ADP-forming), EC 6.2.1.5
   ATP + Coenzyme A + Succinate <-> ADP + hydrogenphosphate + Succinyl-CoA  (cytosol)
   Genes: 1167694.3.4323_21.peg or 1167694.3.4324_20.peg

15. succinyl-CoA:enzyme N6-(dihydrolipoyl)lysine S-succinyltransferase, irreversible
   dihydrolipoamide + Succinyl-CoA -> S-Succinyldihydrolipoamide + Coenzyme A  (cytosol)
   Genes: 1167694.3.2713_13.peg or 1167694.3.4321_11.peg or 1167694.3.4322_12.peg

16. Fumarase, EC 4.2.1.2
   Fumarate + Water <-> L-malate  (cytosol)
   Genes: 1167694.3.1626_36.peg or 1167694.3.1644_35.peg or 1167694.3.901_36.peg or 1167694.3.902_34.peg

17. (S)-Malate:FAD oxidoreductase, irreversible
   Flavin adenine dinucleotide oxidized + L-malate -> Flavin adenine dinucleotide reduced + Oxaloacetate  (cytosol)
   Genes: UWO_RS17370

18. Malate Dehydrogenase, EC 1.1.1.299, 1.1.1.37
   L-malate + Nicotinamide adenine dinucleotide <-> proton + Nicotinamide adenine dinucleotide - reduced + Oxaloacetate  (cytosol)
   Genes: 1167694.3.1694_38.peg

19. Oxaloacetate synthase, reversible, EC 2.3.3.1, 2.3.3.3, 4.1.3.7
   Citrate + Coenzyme A + proton <-> Acetyl-CoA + Water + Oxaloacetate  (cytosol)
   Genes: 1167694.3.4314.peg

20. phosphoenolpyruvate carboxykinase, EC 4.1.1.49
   ATP + Oxaloacetate -> ADP + Carbon dioxide + Phosphoenolpyruvate  (cytosol)

21. malic enzyme (NAD), EC 1.1.1.38
   L-malate + Nicotinamide adenine dinucleotide -> Carbon dioxide + Nicotinamide adenine dinucleotide - reduced + Pyruvate  (cytosol)
   Genes: UWO_RS01920

22. Citrate Lyase, EC 4.1.3.6
   Citrate -> Acetate + Oxaloacetate  (cytosol)
   Genes: UWO_RS05140 or UWO_RS05135 or UWO_RS05145

23. succinate dehyrdogenase, EC 1.3.99.1
   Flavin adenine dinucleotide reduced + Ubiquinone-8 <-> Flavin adenine dinucleotide oxidized + Ubiquinol-8  (cytosol)
   Genes: ((UWO_RS02300 or UWO_RS14930 or UWO_RS15190) and (UWO_RS02295 or UWO_RS14925)) or UWO_RS02310 or UWO_RS02305

Genes: 1167694.3.2713_13.peg, 1167694.3.4321_11.peg, 1167694.3.4322_12.peg, UWO_RS09735, UWO_RS10360, UWO_RS05140, UWO_RS05135, UWO_RS05145, 1167694.3.1610_24.peg, 1167694.3.1611_26.peg, 1167694.3.1626_36.peg, 1167694.3.1644_35.peg, 1167694.3.901_36.peg, 1167694.3.902_34.peg, 1167694.3.2088_7.peg, 1167694.3.3903_41.peg, UWO_RS17370, 1167694.3.1694_38.peg, UWO_RS01920, 1167694.3.4314.peg, UWO_RS02300, UWO_RS14930, UWO_RS15190, UWO_RS02295, UWO_RS14925, UWO_RS02310, UWO_RS02305, 1167694.3.4316_29.peg, 1167694.3.4317_33.peg, 1167694.3.4323_21.peg, 1167694.3.4324_20.peg

Subsystem: Citric acid cycle